Amino Acid Metabolism in an organism or community that the file does not name
Subsystem of SRR9275450.asm1 (Gibbons-Lab/2021_microbiome_course_data), a genome-scale metabolic model of an organism or community that the file does not name. It holds 40 reactions and 24 genes.
The model file names no subsystems; reactions are grouped by the subsystem or pathway that their identifiers have in BiGG, VMH, KEGG or MetaCyc, so a group may be only a fragment of its pathway.

reaction | equation | compartment | EC | gene rule | PMID
2-Acetolactate methylmutase | (S)-2-Acetolactate -> 2-Oxo-3-hydroxyisovalerate | cytosol | - | k141_48_9 | -
(R)-2,3-Dihydroxy-3-methylbutanoate:NADP+ oxidoreductase | (R)-2,3-Dihydroxy-3-methylbutanoate + NADP+ <-> 2-Oxo-3-hydroxyisovalerate + H+ + NADPH | cytosol | - | k141_48_9 | -
2 methylbutanal dehydrogenase acid forming | 2 methylbutyraldehyde + H2O + NAD+ <-> 2 methyl butanoic acid + 2 H+ + NADH | cytosol | - | - | -
Acetolactate synthase | (S)-2-Acetolactate + Thiamine diphosphate <-> Hydroxy ethyl Thiamin diphosphate + Pyruvate | cytosol | 2.2.1.6 | k141_69_132 | -
O3-Acetyl-L-serine acetate-lyase (adding hydrogen sulfide) | O-Acetyl-L-serine + Reduced thioredoxin + Thiosulfate -> Acetate + L-Cysteine + Sulfite + Oxidized thioredoxin + H+ | cytosol | - | k141_68_163 | -
Aspartate transaminase | 2-Oxoglutarate + L-Cysteine -> L-Glutamate + Mercaptopyruvate | cytosol | - | k141_34_47 | -
Aminopeptidase | Ala L glu L + H2O <-> L-Alanine + L-Glutamate | cytosol | - | k141_59_36 | -
L-alanine dehydrogenase | L-Alanine + H2O + NAD+ -> H+ + NADH + Ammonium + Pyruvate | cytosol | 1.4.1.1 | k141_47_114 | -
Aminopeptidase | Ala L asp L + H2O <-> L-Alanine + L-Aspartate | cytosol | - | k141_59_36 | -
Aminopeptidase | H2O + H+ + Met L ala L C8H16N2O3S <-> L-Alanine + L-Methionine | cytosol | - | k141_59_36 | -
Aminopeptidase | Gly asp L + H2O <-> L-Aspartate + Glycine | cytosol | - | k141_59_36 | -
Argininosuccinate synthase, reversible | L-Aspartate + ATP + L-Citrulline -> AMP + N(omega)-(L-Arginino)succinate + Diphosphate + H+ | cytosol | - | k141_68_65 | -
Aminopeptidase | Gly asn L + H2O <-> L-Asparagine + Glycine | cytosol | - | k141_59_36 | -
Aminopeptidase | Gly glu L + H2O <-> L-Glutamate + Glycine | cytosol | - | k141_59_36 | -
Ornithine transacetylase | N2-Acetyl-L-ornithine + L-Glutamate <-> N-Acetyl-L-glutamate + Ornithine | cytosol | 2.3.1.35 | k141_68_70 | -
Ornithine carbamoyltransferase | Carbamoyl phosphate + Ornithine <-> L-Citrulline + H+ + Phosphate | cytosol | - | k141_68_67 | -
Aminopeptidase | Gly pro L C7H12N2O3 + H2O -> Glycine + H+ + L-Proline | cytosol | - | k141_59_36 | -
Aminopeptidase | H2O + Proline-histidine-glutamine tripeptide -> L-Glutamate + L-Histidine + L-Proline | cytosol | - | k141_59_36 | -
Aminopeptidase | H2O + Serine-glutamine-glycine tripeptide -> L-Glutamate + Glycine + L-Serine | cytosol | - | k141_59_36 | -
Carbamoyl-phosphate synthase (glutamine-hydrolysing) | 2 ATP + L-Glutamine + H2O + Bicarbonate -> 2 ADP + Carbamoyl phosphate + L-Glutamate + 2 H+ + Phosphate | cytosol | - | k141_15_60 and k141_15_61 | -
Chorismate synthase | 5-O-(1-Carboxyvinyl)-3-phosphoshikimate -> Chorismate + Phosphate | cytosol | - | k141_47_93 | -
Cystathionine gamma-lyase | O-Acetyl-L-serine + L-Homocysteine -> Acetate + L-Cystathionine + H+ | cytosol | - | k141_68_162 | -
3-dehydroquinate synthase | 2-Dehydro-3-deoxy-D-arabino-heptonate 7-phosphate -> 3-Dehydroquinate + Phosphate | cytosol | - | k141_47_94 | -
Homoserine kinase | ATP + L-Homoserine -> ADP + O-Phospho-L-homoserine + H+ | cytosol | - | k141_34_34 | -
3-isopropylmalate dehydrogenase | 3-Carboxy-2-hydroxy-4-methylpentanoate + NAD+ -> (2S)-2-isopropyl-3-oxosuccinate + H+ + NADH | cytosol | - | k141_62_50 | -
(2S)-2-isopropyl-3-oxosuccinate decarboxylation (spontaneous) | (2S)-2-isopropyl-3-oxosuccinate + H+ -> 4-Methyl-2-oxopentanoate + CO2 | cytosol | - | - | -
L-Histidinol NAD oxidoreductase | L-Histidinol + NAD+ -> H+ + L-Histidinal + NADH | cytosol | - | k141_61_4 | -
L-Histidinal NAD oxidoreductase | H2O + L-Histidinal + NAD+ -> 2 H+ + L-Histidine + NADH | cytosol | - | k141_61_4 | -
5-methyltetrahydropteroyltriglutamate methyltransferase | S-Adenosyl-L-homocysteine + H+ + 5 Methyltetrahydropteroyltri L glutamate C25H36N8O12 <-> S-Adenosyl-L-methionine + Tetrahydropteroyltri L glutamate C24H34N8O12 | cytosol | - | k141_31_5 | -
Pyridoxal-5-phosphate synthase | Glyceraldehyde 3-phosphate + L-Glutamine + Alpha-D-Ribose 5-phosphate -> L-Glutamate + 3 H2O + H+ + Phosphate + Pyridoxal 5'-phosphate | cytosol | - | k141_68_151 and k141_68_152 | -
Pyridoxal-5-phosphate synthase | Glyceraldehyde 3-phosphate + L-Glutamine + D-Ribulose 5-phosphate -> L-Glutamate + 3 H2O + H+ + Phosphate + Pyridoxal 5'-phosphate | cytosol | - | k141_68_151 and k141_68_152 | -
Phosphoribosyl-ATP pyrophosphatase | H2O + 1-(5-Phosphoribosyl)-ATP -> Diphosphate + 1-(5-Phosphoribosyl)-AMP + H+ | cytosol | - | k141_9_16 | -
2 oxobutanoyl coa phosphotransacetylation | 2-Methylbutanoyl-CoA + Phosphate -> 2 methylbutanoyl p + CoA | cytosol | - | k141_46_37 | -
2 methylbutanoyl p acyl kinase | 2 methylbutanoyl p + ADP -> 2 methyl butanoic acid + ATP | cytosol | - | k141_46_36 | -
Isovaleryl coa phosphotransacetylation | Isovaleryl-CoA + Phosphate -> CoA + Isovaleryl phosphate | cytosol | - | k141_46_37 | -
Isovaleryl p acyl kinase | ADP + Isovaleryl phosphate -> 3 methylbutanoic acid + ATP | cytosol | - | k141_46_36 | -
Isobutyryl phosphotransacetylase | Isobutyryl-CoA + Phosphate -> CoA + Isobutyryl phosphate | cytosol | - | k141_46_37 | -
Isobutyryl p acyl kinase | ADP + Isobutyryl phosphate -> 2 methylpropanoic acid + ATP | cytosol | - | k141_46_36 | -
2 methylpropanoic acid transport H symport | 2 methylpropanoic acid [cytosol] + H+ [cytosol] <-> 2 methylpropanoic acid [extracellular space] + H+ [extracellular space] | several | - | - | -
Phospho-threonine phosphatase | H2O + L-Threonine O-3-phosphate <-> Phosphate + L-Threonine | cytosol | - | k141_33_15 | -